A KEGG organism pathway
Organism: Magnetospirillum sp. ME-1 (Prokaryotes > Bacteria > Alphaproteobacteria > Magnetospirillum)
Derived from the reference map by orthology, which does not show that the pathway is active here.

Genes:
WV31_02250: 16S ribosomal RNA [K01977]
WV31_18885: 16S ribosomal RNA [K01977]
WV31_02235: 23S ribosomal RNA [K01980]
WV31_18900: 23S ribosomal RNA [K01980]
rrf (WV31_02230): 5S ribosomal RNA [K01985]
rrf (WV31_18905): 5S ribosomal RNA [K01985]
WV31_11350: 30S ribosomal protein S1 [K02945]
WV31_07115: 30S ribosomal protein S2 [K02967]
WV31_18255: 30S ribosomal protein S3 [K02982]
WV31_19275: 30S ribosomal protein S4 [K02986]
WV31_18310: 30S ribosomal protein S5 [K02988]
WV31_19450: 30S ribosomal protein S6 [K02990]
WV31_18195: 30S ribosomal protein S7 [K02992]
WV31_18295: 30S ribosomal protein S8 [K02994]
WV31_01130: 30S ribosomal protein S9 [K02996]
WV31_18220: 30S ribosomal protein S10 [K02946]
WV31_18340: 30S ribosomal protein S11 [K02948]
WV31_18190: 30S ribosomal protein S12 [K02950]
WV31_18335: 30S ribosomal protein S13 [K02952]
WV31_18290: 30S ribosomal protein S14 [K02954]
WV31_04080: 30S ribosomal protein S15 [K02956]
WV31_03790: 30S ribosomal protein S16 [K02959]
WV31_18270: 30S ribosomal protein S17 [K02961]
WV31_19455: 30S ribosomal protein S18 [K02963]
WV31_18245: 30S ribosomal protein S19 [K02965]
WV31_02910: 30S ribosomal protein S20 [K02968]
WV31_09385: 30S ribosomal protein S21 [K02970]
WV31_18155: 50S ribosomal protein L1 [K02863]
WV31_18240: 50S ribosomal protein L2 [K02886]
WV31_18225: 50S ribosomal protein L3 [K02906]
WV31_18230: 50S ribosomal protein L4 [K02926]
WV31_18285: 50S ribosomal protein L5 [K02931]
WV31_18300: 50S ribosomal protein L6 [K02933]
WV31_19465: 50S ribosomal protein L9 [K02939]
WV31_18160: 50S ribosomal protein L10 [K02864]
WV31_18150: 50S ribosomal protein L11 [K02867]
WV31_18165: 50S ribosomal protein L7/L12 [K02935]
WV31_01135: 50S ribosomal protein L13 [K02871]
WV31_18275: 50S ribosomal protein L14 [K02874]
WV31_18320: 50S ribosomal protein L15 [K02876]
WV31_18260: 50S ribosomal protein L16 [K02878]
WV31_18350: 50S ribosomal protein L17 [K02879]
WV31_18305: 50S ribosomal protein L18 [K02881]
WV31_03805: 50S ribosomal protein L19 [K02884]
WV31_11750: 50S ribosomal protein L20 [K02887]
WV31_03865: 50S ribosomal protein L21 [K02888]
WV31_18250: 50S ribosomal protein L22 [K02890]
WV31_18235: 50S ribosomal protein L23 [K02892]
WV31_18280: 50S ribosomal protein L24 [K02895]
WV31_11915: 50S ribosomal protein L25/general stress protein Ctc [K02897]
WV31_03870: 50S ribosomal protein L27 [K02899]
WV31_14360: 50S ribosomal protein L28 [K02902]
WV31_18265: 50S ribosomal protein L29 [K02904]
WV31_18315: 50S ribosomal protein L30 [K02907]
WV31_18730: 50S ribosomal protein L31 [K02909]
WV31_07730: 50S ribosomal protein L32 [K02911]
WV31_16555: 50S ribosomal protein L33 [K02913]
WV31_11900: 50S ribosomal protein L34 [K02914]
WV31_11745: 50S ribosomal protein L35 [K02916]
WV31_07820: 50S ribosomal protein L36 [K02919]

The pathway described above: Ribosome - Magnetospirillum sp. ME-1
KEGG pathway magn03010
Class: Genetic Information Processing > Translation
